Reactions with no subsystem in Gardnerella vaginalis
Subsystem of 2702.479 (emmamglass/bacterialvaginosis_interactions), a genome-scale metabolic model of Gardnerella vaginalis. It holds 91 reactions and 42 genes.
Gene identifiers with a prefix, such as gvg:HMPREF0421_20560, appear to be sequence matches in KEGG and can belong to other species.

1. R05617_c
   14 Farnesylfarnesylgeraniol + 37 1-4-Dihydroxy-2-naphthoate ⇌ 47 2dmmq7 + 27 CO2 + 14 PPi + 135 H+  (cytosol)
   Genes: gvg:HMPREF0421_20560 or gvh:HMPREF9231_0993

2. CTP:tRNA cytidylyltransferase, EC 2.7.7.72
   CTP + tRNA with a 3' cytidine ⇌ tRNA with a 3' CC + PPi + H+  (cytosol)
   Genes: chu:CHU_2535

3. ATP:tRNA adenylyltransferase, EC 2.7.7.72
   tRNA with a 3' CC + ATP ⇌ tRNA with a 3' CCA end + PPi + H+  (cytosol)
   Genes: chu:CHU_2535

4. N-Acetylmuramoyl-Ala amidohydrolase, EC 3.5.1.28
   N-Acetylmuramoyl-Ala + H2O ⇌ N-Acetyl-D-muramoate + L-Alanine  (cytosol)
   Genes: aft:BBF96_05200 or capr:EQM14_14695 or cth:Cthe_0605 or aur:HMPREF9243_1865 or lpar:FAM21731_01288

5. aminopeptidase (ala-gln)
   L-ala-L-gln + H2O ⇌ L-Alanine + L-Glutamine  (cytosol)

6. aminopeptidase (ala-leu)
   L-ala-L-leu + H2O ⇌ L-Alanine + L-Leucine  (cytosol)

7. Protein biosynthesis
   0.05 L-Histidine + 0.05 L-Tryptophan + 0.5 L-Alanine + 0.25 L-Arginine + 0.5 L-Asparagine + 0.5 L-Aspartate + 0.05 L-Cysteine + 0.25 L-Glutamine + 0.5 L-Glutamate + 0.5 Glycine + 0.5 L-Isoleucine + 0.5 L-Leucine + 0.5 L-Lysine + 0.25 L-Methionine + 0.5 L-Phenylalanine + 0.25 L-Proline + 0.5 L-Serine + 0.5 L-Threonine + 0.25 L-Tyrosine + 0.5 L-Valine + H2O + 20 ATP → Protein biosynthesis + 20 ADP + 20 Phosphate  (cytosol)

8. Biomass Reaction
   0.4 Protein biosynthesis + 0.15 RNA transcription + 0.05 DNA replication + 0.05 Lipid + 0.2 Cell Wall polymer + 0.2 Cofactor Pool + 20 H2O + 20 ATP → Biomass + 20 ADP + 20 Phosphate  (cytosol)

9. aminopeptidase (met-ala)
   L-met-L-ala + H2O ⇌ L-Alanine + L-Methionine  (cytosol)

10. aminopeptidase (ala-his)
   L-ala-L-his + H2O ⇌ L-Alanine + L-Histidine  (cytosol)

11. para-aminobenzoate synthetase component II
   L-Glutamine + Chorismate → ABEE + Pyruvate + L-Glutamate + H+  (cytosol)

12. Pyruvate Oxidase (2)
   H2O + 1.5 O2 + Phosphate + Pyruvate + H+ ⇌ CO2 + 2 H2O2 + Acetylphosphate  (cytosol)

13. Lumped Ornithine Synthesis, EC 1.2.1.38, 2.3.1.11, 2.6.1.11
   H2O + ATP + NADPH + Acetyl-CoA + 2 L-Glutamate → NADP + ADP + Phosphate + CoA + 2-Oxoglutarate + Acetate + 2,5-Diaminopentanoate  (cytosol)

14. O3-Acetyl-L-serine acetate-lyase (adding hydrogen sulfide), EC 2.5.1.47, 2.5.1.49
   H2S2O3 + O-Acetyl-L-serine + trdrd ⇌ Acetate + H+ + Sulfite + L-Cysteine + trdox  (cytosol)
   Genes: pfla:Pflav_073950 or gvh:HMPREF9231_0553

15. Citrate Oxaloacetate-Lyase (Forming Acetate From The Pro-S Carboxymethyl Group Of Citrate), EC 4.1.3.6
   Citrate ⇌ Acetate + Oxaloacetate  (cytosol)

16. Amp,Sulfite:Thioredoxin-Disulfide Oxidoreductase(Adenosine-5'-Phosphosulfate-Forming), EC 1.8.4.10
   APS + trdrd ⇌ AMP + H+ + Sulfite + trdox  (cytosol)

17. Hydrogen Sulfide Nadp Oxidoreductase
   3 H2O + NADP + H2S ⇌ NADPH + 5 H+ + Sulfite  (cytosol)

18. biotin synthase (ala-L producing)
   Dethiobiotin + L-Cysteine → L-Alanine + 2 H+ + BIOT  (cytosol)

19. Cofactor Pool
   0.005 Fe2+ + 0.005 BIOT + 0.005 PAN + 0.005 Pyridoxol + 0.005 Folate + 0.005 Nicotinamide + 0.005 ABEE + 0.005 Riboflavin + 0.005 Thiamin + 0.005 Co2+ + 0.005 Mn2+ + 0.005 Mg + 0.005 Na+ + 0.005 Ca2+ + 0.005 K+ + 0.005 Cl- + 0.005 Acetyl-CoA + 0.0005 CoA + 0.0005 FAD + 0.005 NAD + 0.005 NADH + 0.005 NADP + 0.005 NADPH + 0.005 ATP + 0.005 ADP + 0.5 Phosphate + 0.005 PPi + 0.005 GTP + 0.005 GDP → Cofactor Pool  (cytosol)

20. ornithine carbamoyltransferase, EC 2.1.3.3
   2,5-Diaminopentanoate + Carbamoylphosphate → Phosphate + H+ + Citrulline  (cytosol)

21. rxn40643_c, EC 1.14.14.47
   3 Reduced-flavodoxins + 4 O2 + 2 L-Arginine + 4 H+ ⇌ 2 NO + 3 Oxidized-flavodoxins + 4 H2O + 2 Citrulline  (cytosol)

22. Nitric Oxide,Nad(P)H:Oxygen Oxidoreductase, EC 1.14.12.17
   2 O2 + 2 NO + NADH-P-OR-NOP ⇌ H+ + 2 Nitrate + NAD(P)+  (cytosol)

23. Nitrite:Nitrite Oxidoreductase, EC 1.7.6.1
   3 Nitrite ⇌ H2O + H+ + Nitrate + 2 NO  (cytosol)

24. tRNA-guanine:queuine tRNA-ribosyltransferase, EC 2.4.2.29
   Base Q + tRNA guanine ⇌ tRNA queuine + Guanine  (cytosol)
   Genes: gvh:HMPREF9231_0066

25. ATP:N-acetyl-D-glucosamine 1-phosphotransferase, EC 2.7.1.162
   N-Acetyl-beta-D-glucosamine + ATP ⇌ 2-acetamido-2-deoxy-1-O-phosphonato-alpha-D-glucopyranose + ADP + H+  (cytosol)
   Genes: mro:MROS_1678

26. Pled, EC 2.7.7.65
   2 GTP ⇌ cdiGMP + 2 PPi + 2 H+  (cytosol)
   Genes: pcay:FRD00_28285 or mbu:Mbur_1899 or eaa:I862_02625 or bmx:BMS_2753

27. ATP:adenylylsulfate 3'-phosphotransferase, EC 2.7.1.25
   Adenylylselenate + ATP ⇌ 3'-Phosphoadenylylselenate + ADP + H+  (cytosol)
   Genes: azt:TSH58p_03810 or bsym:CIT39_26695 or pmob:HG718_01310 or gak:X907_0578 or abq:ABAZ39_06030

28. rxn11637
   NADPH + 3'-Phosphoadenylylselenate ⇌ NADP + Adenosine 3-5-bisphosphate + H+ + Selenite  (cytosol)

29. 3'(2'),5'-BISPHOSPHATE-NUCLEOTIDASE-RXN, EC 3.1.3.7
   Adenosine 3-5-bisphosphate + H2O → Phosphate + AMP  (cytosol)
   Genes: kst:KSMBR1_2007 or dal:Dalk_2742

30. Hydrogen selenide:NADP+ oxidoreductase, EC 1.8.1.2
   3 H2O + 3 NADPH + Selenide ⇌ 3 NADP + 10 H+ + Selenite  (cytosol)

31. Atp:L-Selenomethione S-Adenosyltransferase, EC 2.5.1.6
   H2O + ATP + Selenomethionine ⇌ Se-Adenosylselenomethionine + Phosphate + PPi + H+  (cytosol)
   Genes: geq:CG018_04705 or gvh:HMPREF9231_0802

32. biotin carboxylase, EC 6.3.4.14
   ATP + H2CO3 + Holo-[carboxylase] ⇌ Carboxybiotin-carboxyl-carrier protein + ADP + Phosphate + H+  (cytosol)
   Genes: gvh:HMPREF9231_0303

33. 2-dehydro-L-idonate:NADP+ 5-oxidoreductase, EC 1.1.1.274
   2-Dehydro-D-galactonate + NADP ⇌ 2,5-diketo-D-gluconate + NADPH + H+  (cytosol)
   Genes: gvg:HMPREF0421_20375

34. Alpha-Amylase, Amy3, Putative / 1,4-Alpha-D-Glucan Glucanohydrolase, Putative, EC 3.2.1.1
   Starch ⇌ Dextrin  (cytosol)
   Genes: gvh:HMPREF9231_0972 or gvh:HMPREF9231_1307

35. Fructokinase, EC 2.7.1.1, 2.7.1.4
   ATP + D-Fructose ⇌ ADP + H+ + D-fructose-6-phosphate  (cytosol)
   Genes: gvh:HMPREF9231_0350

36. Cyanoglycoside glucohydrolase, EC 3.2.1.21
   Cyanoglycoside + H2O ⇌ Cyanohydrin + D-Glucose  (cytosol)
   Genes: now:GBF35_11770

37. B-Galactosidase, EC 3.2.1.108, 3.2.1.23
   D-Glucose + Galactose → LACT + H2O  (cytosol)
   Genes: ttm:Tthe_1930 or gvh:HMPREF9231_1385 or alus:STSP2_02529 or lrs:PX52LOC_03356

38. Os03g0599800 protein, EC 5.4.99.30
   UDP-L-arabinofuranose ⇌ UDP-L-arabinose  (cytosol)
   Genes: gvg:HMPREF0421_20414 or lacy:A4V08_23345

39. Se-Adenosylselenohomocysteine hydrolase, EC 3.3.1.1
   Se-Adenosylselenohomocysteine + H2O ⇌ Selenohomocysteine + Adenosine  (cytosol)
   Genes: gvg:HMPREF0421_20382

40. dTDPglucose 4-epimerase, EC 5.1.3.2
   dTDPglucose ⇌ dTDP-galactose  (cytosol)
   Genes: con:TQ29_09885

41. Monocarboxylic acid amide amidohydrolase, EC 3.5.1.4
   Monocarboxylic acid amide + H2O ⇌ NH3 + Carboxylic acid  (cytosol)
   Genes: lagg:B0E33_10030

42. Melibiose Galactohydrolase (Glc-A)
   H2O + Melibiose ⇌ Galactose + ALPHA-D-GLUCOSE  (cytosol)
   Genes: bcor:BCOR_0138

43. Glucose 6-Phosphate Dehydrogenase (G6P-A), EC 1.1.1.49
   NADP + 6-O-phosphonato-alpha-D-glucopyranose ⇌ NADPH + H+ + 6-phospho-D-glucono-1-5-lactone  (cytosol)
   Genes: gvg:HMPREF0421_21326

44. Pyridoxal 5'-Phosphate Synthase (Glutamine Hydrolyzing), EC 4.3.3.6
   NH3 + ribose-5-phosphate + Glyceraldehyde3-phosphate → Pyridoxal phosphate + 4 H2O + Phosphate + H+  (cytosol)

45. CDP-Diacylglycerol pyrophostatase (n-C16:0), EC 3.6.1.26
   CDP-1,2-dihexadecanoylglycerol + H2O ⇌ 1,2-dihexadecanoyl-sn-glycerol 3-phosphate + CMP + H+  (cytosol)

46. palmitoyl-1-acylglycerol-3-phosphate O-acyltransferase, EC 2.3.1.51
   Palmitoyl-CoA + 1-hexadecanoyl-sn-glycerol 3-phosphate ⇌ CoA + 1,2-dihexadecanoyl-sn-glycerol 3-phosphate  (cytosol)

47. diacylglycerol kinase (n-C16:0), EC 2.7.1.107
   ATP + 1,2-Diacyl-sn-glycerol dihexadecanoyl ⇌ ADP + 1,2-dihexadecanoyl-sn-glycerol 3-phosphate  (cytosol)

48. RNA transcription
   0.5 CTP + 0.5 UTP + 2 ATP + 0.5 GTP + H2O → RNA transcription + 2 ADP + 2 Phosphate + PPi  (cytosol)

49. L-Aspartate:ammonia ligase (ADP-forming), EC 6.3.1.4
   ATP + NH3 + L-Aspartate → L-Asparagine + ADP + Phosphate + H+  (cytosol)

50. rxn11511, EC 3.5.-.-
   Fructoselysine 6-phosphate + H2O ⇌ L-Lysine + D-glucose-6-phosphate  (cytosol)

51. Sodium Pump, EC 3.6.3.9, 7.2.2.l
   2 K+ [extracellular] + H2O [extracellular] + ATP [cytosol] + 3 Na+ [extracellular] ⇌ 2 K+ [cytosol] + 3 Na+ [cytosol] + ADP [cytosol] + Phosphate [cytosol] + H+ [cytosol]

52. CDP-Diacylglycerol pyrophostatase (n-C14:0), EC 3.6.1.26
   CDP-1,2-ditetradecanoylglycerol + H2O ⇌ CMP + H+ + 1,2-ditetradecanoyl-sn-glycerol 3-phosphate  (cytosol)

53. 1-tetradecanoyl-sn-glycerol 3-phosphate O-acyltransferase (n-C14:0), EC 2.3.1.51
   1-tetradecanoyl-sn-glycerol 3-phosphate + H+ + Myristoyl-ACP ⇌ 1,2-ditetradecanoyl-sn-glycerol 3-phosphate + ACP  (cytosol)

54. glycerol-3-phosphate acyltransferase (C14:0), EC 2.3.1.15
   Glycerol-3-phosphate + Myristoyl-ACP ⇌ ACP + 1-tetradecanoyl-sn-glycerol 3-phosphate  (cytosol)

55. diacylglycerol kinase (n-C14:0), EC 2.7.1.107
   ATP + 1,2-Diacyl-sn-glycerol ditetradecanoyl ⇌ ADP + 1,2-ditetradecanoyl-sn-glycerol 3-phosphate  (cytosol)

56. Decaprenyl diphosphate synthase
   7 Isopentenyldiphosphate + Farnesyldiphosphate ⇌ (E,E,E,E,E,E,E,Z,Z) Decaprenyl diphosphate + 7 PPi + 7 H+  (cytosol)

57. undecaprenyl-diphosphate synthase
   (E,E,E,E,E,E,E,Z,Z) Decaprenyl diphosphate + Isopentenyldiphosphate ⇌ PPi + H+ + Bactoprenyl diphosphate  (cytosol)

58. (E)-Octaprenyl-Diphosphate:Isopentenyl-Diphosphate Octaprenyltranstransferase, EC 2.5.1.-, 2.5.1.84, 2.5.1.85
   Isopentenyldiphosphate + Farnesylfarnesylgeraniol → Solanesyl diphosphate + PPi + H+  (cytosol)

59. OPPSYN-RXN, EC 2.5.1.-
   Isopentenyldiphosphate + Solanesyl diphosphate → PPi + H+ + (2E,6E,10E,14E,18E,22E,26E,30E,34E)-3,7,11,15,19,23,27,31,35,39-decamethyltetraconta-2,6,10,14,18,22,26,30,34,38-decaen-1-yl diphosphate  (cytosol)

60. undecaprenyl-diphosphate synthase
   (2E,6E,10E,14E,18E,22E,26E,30E,34E)-3,7,11,15,19,23,27,31,35,39-decamethyltetraconta-2,6,10,14,18,22,26,30,34,38-decaen-1-yl diphosphate + Isopentenyldiphosphate → PPi + H+ + Bactoprenyl diphosphate  (cytosol)

61. DNA replication
   dATP + 0.5 dCTP + TTP + 0.5 dGTP + 4 ATP + H2O → DNA replication + 4 ADP + 4 Phosphate + PPi  (cytosol)

62. UTP:D-fructose-6-phosphate 1-phosphotransferase, EC 2.7.1.11
   UTP + 6-O-phosphonato-beta-D-fructofuranose ⇌ UDP + H+ + 1,6-di-O-phosphonato-beta-D-fructofuranose  (cytosol)

63. 5',5'''-P-1,P-4-tetraphosphate phosphorylase
   ADP + GTP + H+ ⇌ H2O + Phosphate + AppppA  (cytosol)

64. L-homocysteine hydrogen-sulfide-lyase, EC 4.4.1.2
   Homocysteine ⇌ 2-Aminobut-2-enoate + H+ + H2S  (cytosol)

65. palmitoyl-UDP-glucosyltransferase (monoglucosyl)
   1,2-Diacyl-sn-glycerol dihexadecanoyl + UDP-glucose ⇌ UDP + Monoglucosyl-1,2 dipalmitoylglycerol  (cytosol)

66. palmitoyl-UDP-glucosyltransferase (diglucosyl)
   Monoglucosyl-1,2 dipalmitoylglycerol + UDP-glucose ⇌ Diglucosyl-1,2 dipalmitoylglycerol + UDP  (cytosol)

67. Lipid composition
   0.005 Phosphatidylglycerophosphate ditetradecanoyl + 0.005 Phosphatidylglycerophosphate dihexadecanoyl + 0.005 Diglucosyl-1,2 dimyristoylglycerol + 0.005 Monoglucosyl-1,2 dimyristoylglycerol + 0.005 Phosphatidylglycerol dioctadecanoyl + 0.005 Diglucosyl-1,2 dipalmitoylglycerol + 0.005 Monoglucosyl-1,2 dipalmitoylglycerol → Lipid  (cytosol)

68. aminopeptidase (pro-gly), EC 3.4.11.2
   L-Prolinylglycine + H2O → Glycine + 2 H+ + L-Proline  (cytosol)

69. Threonine dehydrogenase
   Acetyl-CoA + Glycine + H2 → CoA + L-Threonine  (cytosol)

70. Nicotinate Nucleotide Pyrophosphate Phosphoribosyltransferase Carboxylating
   3 Quinolinate + H+ + 5 PRPP → 6 PPi + 13 CO + 3 Nicotinate ribonucleotide  (cytosol)

71. UDP-N-acetylmuramate:L-alanyl-gamma-D-glutamyl-meso-diaminopimelate-D-alanine ligase
   ATP + UDP-MurNAc + L-alanine-D-glutamate-meso-2,6-diaminoheptanedioate-D-alanine ⇌ ADP + Phosphate + H+ + UDP-N-acetylmuramoyl-L-alanyl-D-gamma-glutamyl-meso-2,6-diaminopimelate-D-alanine  (cytosol)

72. UDP-N-acetylmuramoyl-L-alanyl-D-gamma-glutamyl-meso-2,6-diaminopimelate-D-alanine L,D-carboxypeptidase
   UDP-N-acetylmuramoyl-L-alanyl-D-gamma-glutamyl-meso-2,6-diaminopimelate-D-alanine + H2O ⇌ D-Alanine + UDP-N-acetylmuramoyl-L-alanyl-D-gamma-glutamyl-meso-2-6-diaminopimelate  (cytosol)

73. Protoporphyrinogen oxidase, EC 1.3.3.4
   3 O2 + 6 H+ + ProtoporphyrinogenIX ⇌ 6 H2O + Protoporphyrin  (cytosol)

74. protoporphyrinogen oxidase anaerobic
   ProtoporphyrinogenIX ⇌ 6 H+ + Protoporphyrin  (cytosol)

75. myristoyl-UDP-glucosyltransferase (monoglucosyl)
   1,2-Diacyl-sn-glycerol ditetradecanoyl + UDP-glucose ⇌ UDP + Monoglucosyl-1,2 dimyristoylglycerol  (cytosol)

76. myristoyl-UDP-glucosyltransferase (diglucosyl)
   UDP-glucose + Monoglucosyl-1,2 dimyristoylglycerol ⇌ UDP + Diglucosyl-1,2 dimyristoylglycerol  (cytosol)

77. Phosphatidylglycerol synthase (n-C16:0), EC 2.7.8.5
   Glycerol-3-phosphate + CDP-1,2-dihexadecanoylglycerol ⇌ CMP + Phosphatidylglycerophosphate dihexadecanoyl  (cytosol)

78. Phosphatidylglycerol synthase (n-C14:0), EC 2.7.8.5
   Glycerol-3-phosphate + CDP-1,2-ditetradecanoylglycerol ⇌ CMP + Phosphatidylglycerophosphate ditetradecanoyl  (cytosol)

79. Peptidoglycan synthesis
   Undecaprenyl-diphospho-N-acetylmuramoyl-(N-acetylglucosamine)-L-alanyl-gamma-D-glutamyl-L-lysyl-D-alanyl-D-alanine + Undecaprenyl-diphospho-N-acetylmuramoyl--N-acetylglucosamine-L-ala-D-glu-meso-2-6-diaminopimeloyl-D-ala-D-ala + 4 ATP + H2O → generic peptidoglycan (mass) + Bactoprenyl diphosphate + 0.5 D-Alanine + 4 ADP + 4 Phosphate  (cytosol)

80. Gram positive cell wall biosynthesis
   0.05 Teichoic acid + 1.5 generic peptidoglycan (mass) → Cell Wall polymer  (cytosol)

81. Fatty acid oxidation (double bond on odd num. carbon), peroxisomal
   6 H2O + 6 NAD + 5 O2 + 6 CoA + Tetradecenoyl-CoA ⇌ 6 NADH + 7 Acetyl-CoA + 5 H2O2 + 7 H+  (cytosol)

82. fatty acid oxidation (tetradecansoyl-CoA), peroxisomal
   Lignoceroyl-CoA + 3 H2O + 3 NAD + 3 O2 + 3 CoA ⇌ 3 NADH + 3 Acetyl-CoA + 3 H2O2 + 3 H+ + strcoa  (cytosol)

83. stearoyl-1-acylglycerol-3-phosphate O-acyltransferase, EC 2.3.1.51
   H+ + strcoa + 1-octadecanoyl-sn-glycerol 3-phosphate ⇌ CoA + 1,2-dioctadecanoyl-sn-glycerol 3-phosphate  (cytosol)

84. cardiolipin hydrolase (periplasm, n-C18:0)
   cardiolipin tetraoctadecanoyl + H2O ⇌ 1,2-dioctadecanoyl-sn-glycerol 3-phosphate + Phosphatidylglycerol dioctadecanoyl  (cytosol)

85. cardiolipin synthase (periplasmic, n-C18:0)
   2 Phosphatidylglycerol dioctadecanoyl ⇌ Glycerol + cardiolipin tetraoctadecanoyl  (cytosol)

86. Teichoic acid biosynthesis
   N-Acetyl-beta-D-mannosaminyl-1,4-N-acetyl-D- glucosaminyldiphosphoundecaprenol + CDPglycerol → CMP + Teichoic acid  (cytosol)

87. Glycerol-3-Phosphate: Acyl-Coa Acyltransferase (16:0), EC 2.3.1.15
   H+ + Glycerol-3-phosphate + Palmitoyl-CoA ⇌ 1-hexadecanoyl-sn-glycerol 3-phosphate + CoA  (cytosol)

88. AcylCarrierProteinSynthase
   H2O + CoA → Adenosine 3-5-bisphosphate + 2 H+ + Phosphopantetheine  (cytosol)

89. fatty-acid--CoA ligase (n-C24:0), peroxisomal
   ATP + CoA + tetracosanoate → Lignoceroyl-CoA + PPi + AMP + H+  (cytosol)

90. rxn41598_c, EC 1.18.6.2
   40 H2O + 40 ATP + N2 + 12 Reduced-ferredoxins ⇌ 40 ADP + 40 Phosphate + 2 NH3 + 26 H+ + 3 H2 + 12 Oxidized-ferredoxins  (cytosol)

91. rxn41785_c, EC 1.17.1.11
   NAD + 2 Formate + 2 Oxidized-ferredoxins ⇌ NADH + 2 CO2 + H+ + 2 Reduced-ferredoxins  (cytosol)